Glycerolipid metabolism in an organism or community that the file does not name
Subsystem of Automatically generated from KEGG database (eljungqvist/eciGEL), a genome-scale metabolic model of an organism or community that the file does not name. It holds 8 reactions and 5 genes.

reaction | equation | compartment | EC | gene rule | PMID
R00841: sn-glycerol-3-phosphate phosphohydrolase | H2O + sn-Glycerol 3-phosphate -> Orthophosphate + Glycerol | cytosol | 3.1.3.21 | IB49_06945 | -
R01034: glycerol:NAD+ 2-oxidoreductase | NAD+ + Glycerol -> NADH + H+ + Glycerone | cytosol | 1.1.1.6 | IB49_18420 | -
R01034_REV: glycerol:NAD+ 2-oxidoreductase (reversible) | NADH + H+ + Glycerone -> NAD+ + Glycerol | cytosol | 1.1.1.6 | IB49_18420 | -
R01041: glycerol:NADP+ oxidoreductase | NADP+ + Glycerol -> NADPH + H+ + D-Glyceraldehyde | cytosol | 1.1.1.2, 1.1.1.21, 1.1.1.72, 1.1.1.372 | IB49_13225 | -
R01041_REV: glycerol:NADP+ oxidoreductase (reversible) | NADPH + H+ + D-Glyceraldehyde -> NADP+ + Glycerol | cytosol | 1.1.1.2, 1.1.1.21, 1.1.1.72, 1.1.1.372 | IB49_13225 | -
R01752: D-Glyceraldehyde:NAD+ oxidoreductase | H2O + NAD+ + D-Glyceraldehyde -> NADH + 2 H+ + D-Glycerate | cytosol | 1.2.1.3 | IB49_05715 | -
R03119: propane-1,3-diol:NAD+ 1-oxidoreductase | NADH + H+ + 3-Hydroxypropanal -> NAD+ + Propane-1,3-diol | cytosol | 1.1.1.202 | IB49_13915 | -
R03119_REV: propane-1,3-diol:NAD+ 1-oxidoreductase (reversible) | NAD+ + Propane-1,3-diol -> NADH + H+ + 3-Hydroxypropanal | cytosol | 1.1.1.202 | IB49_13915 | -

Genes: IB49_06945, IB49_18420, IB49_13225, IB49_05715, IB49_13915